1056_or_mb1_mdr_rdr_dp_mb2_lib_bz_fix (JorgeAEP/JorgeEspejel_MasterThesis): Alternate Carbon, Levulinate Metabolism
Organism: an organism or community that the file does not name
8 reactions and 3 genes.
The model file names no subsystems; reactions are grouped by the subsystem or pathway that their identifiers have in BiGG, VMH, KEGG or MetaCyc, so a group may be only a fragment of its pathway.

reaction | equation | compartment | EC | gene rule | PMID
4 Hydroxypentanoate CoA ligase | 4 Hydroxypentanoate + ATP + CoA => 4 Hydroxypentanoyl CoA + AMP + Diphosphate | cytosol | - | LGNGDG_02632 | -
4 Hydroxypentanoyl CoA kinase | 4 Hydroxypentanoyl CoA + ATP => 4 Phosphooxypentanoyl CoA + ADP + H+ | cytosol | - | - | -
4 (Phosphooxy pentanoyl CoA mutase | 4 Phosphooxypentanoyl CoA => 3 Pentenoyl CoA + Phosphate | cytosol | - | LGNGDG_04251 | -
4 (Phosphooxy pentanoyl CoA mutase | 3 Pentenoyl CoA <=> 2 Pentenoyl CoA | cytosol | - | LGNGDG_04251 | -
4 (Phosphooxy pentanoyl CoA mutase | 2 Pentenoyl CoA + H2O => 3-Hydroxypentoyl-CoA | cytosol | - | LGNGDG_04251 | -
Levulinate CoA ligase | 4 Oxopentanoate + ATP + CoA => 4 Oxopentanoyl CoA + AMP + Diphosphate | cytosol | - | LGNGDG_02632 | -
4 Oxopentanoyl CoA 4 dehydrogenase (NAD) | 4 Oxopentanoyl CoA + H+ + NADH => 4 Hydroxypentanoyl CoA + NAD+ | cytosol | - | LGNGDG_04444 | -
4 Oxopentanoyl CoA 4 dehydrogenase (NADP) | 4 Oxopentanoyl CoA + H+ + NADPH => 4 Hydroxypentanoyl CoA + NADP+ | cytosol | - | LGNGDG_04444 | -

Genes: LGNGDG_02632, LGNGDG_04444, LGNGDG_04251